One subsystem of Path2Models BMID000000142652, a genome-scale metabolic model of Helicobacter pylori (strain F16): 3 reactions and 3 genes.
The model assigns no subsystems; reactions are grouped by the KEGG pathway of their KEGG reaction, so a group may be only a fragment of its pathway. Arrows are two-way because the pipeline did not curate directions.

1. NAD-dependent threonine 4-phosphate dehydrogenase, EC 1.1.1.262
   2 H(+) + NADH(2-) + (2S)-2-amino-3-oxo-4-(phosphonatooxy)butanoate <-> 4-(phosphonooxy)-L-threonine + NAD(+)  (intracellular)
   Genes: HPF16_1496

2. O-Phospho-4-hydroxy-L-threonine phospho-lyase (adding water), EC 4.2.3.1
   H2O + 4-(phosphonooxy)-L-threonine <-> 4-hydroxy-L-threonine + phosphate  (intracellular)
   Genes: HPF16_0111

3. pyridoxine 5'-phosphate synthase, EC 2.6.99.2
   H(+) + 2 H2O + pyridoxine 5'-phosphate(2-) + phosphate <-> 3-ammonio-2-oxopropyl phosphate(1-) + 1-deoxy-D-xylulose 5-phosphate(2-)  (intracellular)
   Genes: HPF16_1495

Subsystem: Vitamin B6 metabolism